Cardiolipin Biosynthesis CL(10:0/i-14:0/16:0/24:0) (SMP0181067, PW182759)

Organism: Homo sapiens
Category: Metabolic

Summary
Cardiolipin (CL) is an important component of the inner mitochondrial membrane where it constitutes about 20% of the total lipid composition. It is essential for the optimal function of numerous enzymes that are involved in mitochondrial energy metabolism (Wikipedia). Cardiolipin biosynthesis occurs mainly in the mitochondria, but there also exists an alternative synthesis route for CDP-diacylglycerol that takes place in the endoplasmic reticulum. This second route may supplement this pathway. All membrane-localized enzymes are coloured dark green in the image. First, dihydroxyacetone phosphate (or glycerone phosphate) from glycolysis is used by the cytosolic enzyme glycerol-3-phosphate dehydrogenase [NAD(+)] to synthesize sn-glycerol 3-phosphate. Second, the mitochondrial outer membrane enzyme glycerol-3-phosphate acyltransferase esterifies an acyl-group to the sn-1 position of sn-glycerol 3-phosphate to form 1-acyl-sn-glycerol 3-phosphate (lysophosphatidic acid or LPA). Third, the enzyme 1-acyl-sn-glycerol-3-phosphate acyltransferase converts LPA into phosphatidic acid (PA or 1,2-diacyl-sn-glycerol 3-phosphate) by esterifying an acyl-group to the sn-2 position of the glycerol backbone. PA is then transferred to the inner mitochondrial membrane to continue cardiolipin synthesis. Fourth, magnesium-dependent phosphatidate cytidylyltransferase catalyzes the conversion of PA into CDP-diacylglycerol. Fifth, CDP-diacylglycerol--glycerol-3-phosphate 3-phosphatidyltransferase synthesizes phosphatidylglycerophosphate (PGP). Sixth, phosphatidylglycerophosphatase and protein-tyrosine phosphatase dephosphorylates PGP to form phosphatidylglycerol (PG). Last, cardiolipin synthase catalyzes the synthesis of cardiolipin by transferring a phosphatidyl group from a second CDP-diacylglycerol to PG. It requires a divalent metal cation cofactor.

Reactions among these elements
1. Dihydroxyacetone phosphate + NADH => Glycerol 3-phosphate + NAD; catalysed by Glycerol-3-phosphate dehydrogenase [NAD(+)], cytoplasmic (GPD1)
2. Decanoyl-CoA + Glycerol 3-phosphate => Coenzyme A + LysoPA(10:0/0:0); catalysed by Glycerol-3-phosphate acyltransferase (GPAM), glycerol-3-phosphate acyltransferase
3. LysoPA(10:0/0:0) + Isotetradecanoyl-CoA => Coenzyme A + PA(10:0/i-14:0); catalysed by 1-Acyl-sn-glycerol-3-phosphate acyltransferase epsilon

Proteins
Glycerol-3-phosphate dehydrogenase [NAD(+)], cytoplasmic (GPD1, P21695); 1-Acyl-sn-glycerol-3-phosphate acyltransferase epsilon (AGPAT5, Q9NUQ2); Phosphatidate cytidylyltransferase 2 (CDS2, O95674); CDP-diacylglycerol--glycerol-3-phosphate 3-phosphatidyltransferase, mitochondrial (PGS1, Q32NB8); Phosphatidylglycerophosphatase and protein-tyrosine phosphatase 1 (PTPMT1, Q8WUK0); Cardiolipin synthase (CRLS1, Q9UJA2); Glycerol-3-phosphate acyltransferase

Genes in the diagram
GPAM

Metabolites
CDP-DG(16:0/24:0); Coenzyme A; Cytidine monophosphate; Cytidine triphosphate; Decanoyl-CoA; Dihydroxyacetone phosphate; Glycerol 3-phosphate; Hydrogen Ion; Isotetradecanoyl-CoA; LysoPA(10:0/0:0); NAD; NADH; PA(10:0/i-14:0); PG(16:0/16:0); Phosphate; Pyrophosphate; Water

References
PMID 16678169, PMID 21173190, PMID 22409430, PMID 18238778, PMID 16460752, PMID 24549054, PMID 7772607, PMID 14702039, PMID 17974005